Fatty acid elongation in Piscirickettsia salmonis LF-89 = ATCC VR-1361
Subsystem of KBase model GCF_000300295.3, a genome-scale metabolic model of Piscirickettsia salmonis LF-89 = ATCC VR-1361. It holds 17 reactions and 6 genes.
The model file names no subsystems; reactions are grouped by the subsystem or pathway that their identifiers have in BiGG, VMH, KEGG or MetaCyc, so a group may be only a fragment of its pathway.

reaction | equation | compartment | EC | gene rule | PMID
rxn03239_c0: (S)-3-Hydroxyhexadecanoyl-CoA:NAD+ oxidoreductase | NAD + (S)-3-Hydroxyhexadecanoyl-CoA <=> NADH + H+ + 3-Oxopalmitoyl-CoA | cytosol | 1.1.1.211, 1.1.1.35 | PSLF89_RS09005 | -
rxn02804_c0: myristoyl-CoA:acetylCoA C-myristoyltransferase | Acetyl-CoA + Myristoyl-CoA <=> CoA + 3-Oxopalmitoyl-CoA | cytosol | 2.3.1.155, 2.3.1.16 | PSLF89_RS09000 and PSLF89_RS03780 and PSLF89_RS05495 and PSLF89_RS14370 | -
rxn03248_c0: Hexanoyl-CoA:acetyl-CoA C-acyltransferase | Acetyl-CoA + Hexanoyl-CoA <=> CoA + 3-Oxooctanoyl-CoA | cytosol | 2.3.1.16 | PSLF89_RS09000 and PSLF89_RS03780 and PSLF89_RS05495 and PSLF89_RS14370 | -
rxn03246_c0: (S)-Hydroxyoctanoyl-CoA:NAD+ oxidoreductase | NAD + (S)-Hydroxyoctanoyl-CoA <=> NADH + H+ + 3-Oxooctanoyl-CoA | cytosol | 1.1.1.211, 1.1.1.35 | PSLF89_RS09005 | -
rxn03245_c0: (S)-Hydroxydecanoyl-CoA hydro-lyase | (S)-Hydroxydecanoyl-CoA <=> H2O + (2E)-Decenoyl-CoA | cytosol | 4.2.1.17, 4.2.1.74 | PSLF89_RS08970 and PSLF89_RS09005 | -
rxn02911_c0: (S)-3-Hydroxydodecanoyl-CoA hydro-lyase | (S)-3-Hydroxydodecanoyl-CoA <=> H2O + (2E)-Dodecenoyl-CoA | cytosol | 4.2.1.17, 4.2.1.74 | PSLF89_RS08970 and PSLF89_RS09005 | -
rxn06777_c0: (S)-3-Hydroxytetradecanoyl-CoA:NAD+ oxidoreductase | NAD + (S)-3-Hydroxytetradecanoyl-CoA <=> NADH + H+ + 3-Oxotetradecanoyl-CoA | cytosol | 1.1.1.211, 1.1.1.35 | PSLF89_RS09005 | -
rxn06510_c0: Lauroyl-CoA:acetyl-CoA C-acyltransferase | Acetyl-CoA + Lauroyl-CoA <=> CoA + 3-Oxotetradecanoyl-CoA | cytosol | 2.3.1.16 | PSLF89_RS09000 and PSLF89_RS03780 and PSLF89_RS05495 and PSLF89_RS14370 | -
rxn03240_c0: (S)-3-Hydroxyhexadecanoyl-CoA hydro-lyase | (S)-3-Hydroxyhexadecanoyl-CoA <=> H2O + (2E)-Hexadecenoyl-CoA | cytosol | 4.2.1.17, 4.2.1.74 | PSLF89_RS08970 and PSLF89_RS09005 | -
rxn03244_c0: (S)-Hydroxydecanoyl-CoA:NAD+ oxidoreductase | NAD + (S)-Hydroxydecanoyl-CoA <=> NADH + H+ + 3-Oxodecanoyl-CoA | cytosol | 1.1.1.211, 1.1.1.35 | PSLF89_RS09005 | -
rxn02680_c0: Octanoyl-CoA:acetyl-CoA C-acyltransferase | Acetyl-CoA + Octanoyl-CoA <=> CoA + 3-Oxodecanoyl-CoA | cytosol | 2.3.1.16 | PSLF89_RS09000 and PSLF89_RS03780 and PSLF89_RS05495 and PSLF89_RS14370 | -
rxn03247_c0: (S)-Hydroxyoctanoyl-CoA hydro-lyase | (S)-Hydroxyoctanoyl-CoA <=> H2O + (2E)-Octenoyl-CoA | cytosol | 4.2.1.17, 4.2.1.74 | PSLF89_RS08970 and PSLF89_RS09005 | -
rxn03243_c0: Decanoyl-CoA:acetyl-CoA C-acyltransferase | Acetyl-CoA + Decanoyl-CoA <=> CoA + 3-Oxododecanoyl-CoA | cytosol | 2.3.1.16 | PSLF89_RS09000 and PSLF89_RS03780 and PSLF89_RS05495 and PSLF89_RS14370 | -
rxn03242_c0: (S)-3-Hydroxydodecanoyl-CoA:NAD+ oxidoreductase | NAD + (S)-3-Hydroxydodecanoyl-CoA <=> NADH + H+ + 3-Oxododecanoyl-CoA | cytosol | 1.1.1.211, 1.1.1.35 | PSLF89_RS09005 | -
rxn03249_c0: (S)-Hydroxyhexanoyl-CoA:NAD+ oxidoreductase | NAD + (S)-Hydroxyhexanoyl-CoA <=> NADH + H+ + 3-Oxohexanoyl-CoA | cytosol | 1.1.1.211, 1.1.1.35 | PSLF89_RS09005 | -
rxn00874_c0: butanoyl-CoA:acetyl-CoA C-butanoyltransferase | Acetyl-CoA + Butyryl-CoA <=> CoA + 3-Oxohexanoyl-CoA | cytosol | 2.3.1.16, 2.3.1.9 | (PSLF89_RS09000 and PSLF89_RS03780 and PSLF89_RS05495 and PSLF89_RS14370) or (PSLF89_RS09000 and PSLF89_RS03780 and PSLF89_RS05495 and PSLF89_RS14370) | -
rxn03241_c0: (S)-3-Hydroxytetradecanoyl-CoA hydro-lyase | (S)-3-Hydroxytetradecanoyl-CoA <=> H2O + (2E)-Tetradecenoyl-CoA | cytosol | 4.2.1.17, 4.2.1.74 | PSLF89_RS08970 and PSLF89_RS09005 | -